# Cardiolipin Biosynthesis CL(14:0/i-14:0/a-15:0/19:0) (PW204800)

Organism: Homo sapiens
Category: Metabolic

## Description
Cardiolipin (CL) is an important component of the inner mitochondrial membrane where it constitutes about 20% of the total lipid composition. It is essential for the optimal function of numerous enzymes that are involved in mitochondrial energy metabolism (Wikipedia). Cardiolipin biosynthesis occurs mainly in the mitochondria, but there also exists an alternative synthesis route for CDP-diacylglycerol that takes place in the endoplasmic reticulum. This second route may supplement this pathway. All membrane-localized enzymes are coloured dark green in the image. First, dihydroxyacetone phosphate (or glycerone phosphate) from glycolysis is used by the cytosolic enzyme glycerol-3-phosphate dehydrogenase [NAD(+)] to synthesize sn-glycerol 3-phosphate. Second, the mitochondrial outer membrane enzyme glycerol-3-phosphate acyltransferase esterifies an acyl-group to the sn-1 position of sn-glycerol 3-phosphate to form 1-acyl-sn-glycerol 3-phosphate (lysophosphatidic acid or LPA). Third, the enzyme 1-acyl-sn-glycerol-3-phosphate acyltransferase converts LPA into phosphatidic acid (PA or 1,2-diacyl-sn-glycerol 3-phosphate) by esterifying an acyl-group to the sn-2 position of the glycerol backbone. PA is then transferred to the inner mitochondrial membrane to continue cardiolipin synthesis. Fourth, magnesium-dependent phosphatidate cytidylyltransferase catalyzes the conversion of PA into CDP-diacylglycerol. Fifth, CDP-diacylglycerol--glycerol-3-phosphate 3-phosphatidyltransferase synthesizes phosphatidylglycerophosphate (PGP). Sixth, phosphatidylglycerophosphatase and protein-tyrosine phosphatase dephosphorylates PGP to form phosphatidylglycerol (PG). Last, cardiolipin synthase catalyzes the synthesis of cardiolipin by transferring a phosphatidyl group from a second CDP-diacylglycerol to PG. It requires a divalent metal cation cofactor.

## References
PMID 16678169, PMID 21173190, PMID 22409430, PMID 16460752